iCTH665 (maranasgroup/iCTH669): Alternate Carbon Metabolism
Organism: an organism or community that the file does not name
30 reactions and 28 genes.
The model file names no subsystems; reactions are grouped by the subsystem or pathway that their identifiers have in BiGG, VMH, KEGG or MetaCyc, so a group may be only a fragment of its pathway.

reaction | equation | compartment | EC | gene rule | PMID
Cellobiose hydrolase | CELB_c + H2O_c => 2 D Glucose c | cytosol | 3.2.1.21 | GenBank_glycoside_hydrolase_family_3_domain_protein_Clo1313_1002 or GenBank_glycoside_hydrolase_family_2_sugar_binding_protein_Clo1313_2861 or GenBank_Beta__glucosidase_Clo1313_0820 | - Closed in the default model.
Glycine transaminase | 2 Oxoglutarate c + Glycine_c <=> L Glutamate c + Glyoxalate_c | cytosol | 2.6.1.4, 2.6.1.44 | GenBank_Alanine____glyoxylate_transaminase_Clo1313_1964 | -
Phosphopentomutase | Ribose 1 phosphate c <=> ribose 5 phosphate c | cytosol | 5.4.2.2, 5.4.2.7 | GenBank_phosphoglucomutase/phosphomannomutase_alpha/beta/alpha_domain_I_Clo1313_0993 or GenBank_phosphopentomutase_Clo1313_1546 | -
Hydroxypyruvate reductase (NADH) | Glycerate_c + NAD_c <=> H plus c + Hydroxypyruvate_c + NADH_c | cytosol | 1.1.1.26, 1.1.1.29, 1.1.1.81 | GenBank_D__isomer_specific_2__hydroxyacid_dehydrogenase_NAD__binding_protein_Clo1313_1953 | -
Glycerol-3-phosphate dehydrogenase (NADP) | Glycerone phosphate c + H plus c + NADPH_c => Glycerol 3 phosphate c + NADP_c | cytosol | 1.1.1.94 | GenBank_NAD__dependent_glycerol__3__phosphate_dehydrogenase_domain_protein_Clo1313_1192 | -
Propane-1,2-diol:NADP+ 1-oxidoreductase | R 1 2 Propanediol c + NADP_c <=> H plus c + L Lactaldehyde c + NADPH_c | cytosol | 1.1.1.55 | - | -
Xylulokinase | ATP_c + D Lyxulose c <=> ADP_c + H plus c + D Xylulose5 phosphate c | cytosol | 2.7.1.17 | - | -
Propionate kinase | ADP_c + Propionyl phosphate c <=> Propionate_c + ATP_c | cytosol | 6.2.1.1, 6.2.1.17 | GenBank_AMP__dependent_synthetase_and_ligase_Clo1313_1686 | -
Glycerol kinase | ATP_c + Glycerol_c => ADP_c + Glycerol 3 phosphate c + H plus c | cytosol | 2.7.1.30 | GenBank_Carbohydrate_kinase,_FGGY__like_protein_Clo1313_0073 | -
3,5-cyclic-nucleotide phosphodiesterase | cdiGMP_c + H2O_c <=> 5-Phosphoguanylyl(3->5)guanosine + H plus c | cytosol | 3.1.4.52 | GenBank_diguanylate_cyclase/phosphodiesterase_with_PAS/PAC_sensors_Clo1313_1813 | -
Hexokinase (D-fructose:ATP) | ATP_c + D Fructose c => ADP_c + D fructose 6 phosphate c + H plus c | cytosol | 2.7.1.4 | GenBank_PfkB_domain_protein_Clo1313_1832 | -
Phenylacetate-CoA ligase | ATP_c + CoA_c + PACT_c => AMP_c + H plus c + Phenylacetyl CoA c + PPi_c | cytosol | 6.2.1.30 | GenBank_Phenylacetate____CoA_ligase_Clo1313_1614 or GenBank_Phenylacetate____CoA_ligase_Clo1313_0380 | -
Phosphofructokinase (tagatose, ATP) | ATP_c + D Tagatose 6 phosphate c => ADP_c + H plus c + D Tagatose 1 6 biphosphate c | cytosol | 2.7.1.11, 2.7.1.56, 2.7.1.144 | GenBank_1__phosphofructokinase_Clo1313_2627 | -
Tagatose-bisphosphate aldolase | D Tagatose 1 6 biphosphate c => Glycerone phosphate c + Glyceraldehyde3 phosphate c | cytosol | 4.1.2.40 | GenBank_fructose__1,6__bisphosphate_aldolase,_class_II_Clo1313_1875 | -
L-fuculokinase | ATP_c + L Fucose c => ADP_c + L Fuculose1 phosphate c + H plus c | cytosol | 2.7.1.51 | - | -
L-fuculose 1-phosphate aldolase | L Fuculose1 phosphate c => Glycerone phosphate c + L Lactaldehyde c | cytosol | 4.1.2.17 | GenBank_class_II_aldolase/adducin_family_protein_Clo1313_1907 | -
Phosphomannomutase | D mannose 6 phosphate c <=> D Mannose1 phosphate c | cytosol | 5.4.2.8 | GenBank_Nucleotidyl_transferase_Clo1313_2633 or GenBank_Nucleotidyl_transferase_Clo1313_1134 | -
N-acetylglucosamine-6-phosphate deacetylase | N Acetyl D glucosamine 6 phosphate c + H2O_c => Acetate_c + D Glucosamine phosphate c | cytosol | 3.5.1.25 | GenBank_N__acetylglucosamine__6__phosphate_deacetylase_Clo1313_2853 | -
Phosphopentomutase 2 (deoxyribose) | deoxyribose 1 phosphate c <=> deoxyribose 5 phosphate c | cytosol | 5.4.2.7 | GenBank_phosphopentomutase_Clo1313_1546 | -
Deoxyribose-phosphate aldolase | deoxyribose 5 phosphate c => Acetaldehyde_c + Glyceraldehyde3 phosphate c | cytosol | 4.1.2.4 | GenBank_deoxyribose__phosphate_aldolase_Clo1313_2615 or GenBank_deoxyribose__phosphate_aldolase_Clo1313_2349 or GenBank_1__phosphofructokinase_Clo1313_2627 | -
Aldehyde dehydrogenase (acetaldehyde, NAD) | Acetaldehyde_c + H2O_c + NAD_c => Acetate_c + 2 H plus c + NADH_c | cytosol | 1.2.1.3, 1.2.1.5 | GenBank_Aldehyde_Dehydrogenase_Clo1313_2911 | -
B-galactosidase | H2O_c + LACT_c => Galactose_c + D Glucose c | cytosol | 3.2.1.23, 3.2.1.108 | GenBank_glycoside_hydrolase_family_2_sugar_binding_protein_Clo1313_2861 | -
Phosphoglucomutase | Glucose 1 phosphate c <=> D glucose 6 phosphate c | cytosol | 5.4.2.2, 5.4.2.5 | GenBank_phosphoglucomutase/phosphomannomutase_alpha/beta/alpha_domain_I_Clo1313_0993 | -
Methylmalonyl-CoA decarboxylase (Sodium) | H plus e [extracellular space] + D methylmalonyl CoA c [cytosol] => CO2_c [cytosol] + Propionyl CoA c [cytosol] | several | 4.1.1.41 | GenBank_sodium_ion__translocating_decarboxylase,_beta_subunit_Clo1313_1712 | -
Phosphate acetyltransferase | Phosphate_c + Propionyl CoA c <=> CoA_c + Propionyl phosphate c | cytosol | 2.3.1.8 | GenBank_phosphate_acetyltransferase_Clo1313_1185 | -
2-Oxobutanoate formate lyase | 2 Oxobutyrate c + CoA_c <=> Formate_c + Propionyl CoA c | cytosol | 2.3.1.54 | GenBank_formate_acetyltransferase_Clo1313_1717 | -
2-methylcitrate synthase | H2O_c + Oxaloacetate_c + Propionyl CoA c => 2 Methylcitrate c + CoA_c + H plus c | cytosol | 2.3.3.5 | GenBank_Citrate_synthase_Clo1313_0578 | -
3-methyl-2-oxobutanoate dehydrogenase (ferredoxin) | 3 Methyl 2 oxobutanoate c + CoA_c + 2 Oxidizedferredoxin_c => CO2_c + 2 Reducedferredoxin_c + H plus c + Isobutyryl CoA c | cytosol | 1.2.7.7 | GenBank_pyruvate_flavodoxin/ferredoxin_oxidoreductase_domain_protein_Clo1313_1354 | -
4-methyl-2-oxopentaoate dehydrogenase (ferredoxin) | 4MOP_c + CoA_c + 2 Oxidizedferredoxin_c => CO2_c + 2 Reducedferredoxin_c + H plus c + Isovaleryl CoA c | cytosol | 1.2.7.7 | GenBank_pyruvate_flavodoxin/ferredoxin_oxidoreductase_domain_protein_Clo1313_1354 | -
3-methyl-2-oxobutanoate dehydrogenase (ferredoxin) | 3MOP_c + CoA_c + 2 Oxidizedferredoxin_c => 2 Methylbutyryl CoA c + CO2_c + 2 Reducedferredoxin_c + H plus c | cytosol | 1.2.7.7 | GenBank_pyruvate_flavodoxin/ferredoxin_oxidoreductase_domain_protein_Clo1313_1354 | -

Genes: GenBank_glycoside_hydrolase_family_3_domain_protein_Clo1313_1002, GenBank_glycoside_hydrolase_family_2_sugar_binding_protein_Clo1313_2861, GenBank_Beta__glucosidase_Clo1313_0820, GenBank_Alanine____glyoxylate_transaminase_Clo1313_1964, GenBank_Aldehyde_Dehydrogenase_Clo1313_2911, GenBank_NAD__dependent_glycerol__3__phosphate_dehydrogenase_domain_protein_Clo1313_1192, GenBank_Carbohydrate_kinase,_FGGY__like_protein_Clo1313_0073, GenBank_PfkB_domain_protein_Clo1313_1832, GenBank_phosphate_acetyltransferase_Clo1313_1185, GenBank_Citrate_synthase_Clo1313_0578, GenBank_phosphoglucomutase/phosphomannomutase_alpha/beta/alpha_domain_I_Clo1313_0993, GenBank_phosphopentomutase_Clo1313_1546, GenBank_deoxyribose__phosphate_aldolase_Clo1313_2615, GenBank_deoxyribose__phosphate_aldolase_Clo1313_2349, GenBank_1__phosphofructokinase_Clo1313_2627, GenBank_fructose__1,6__bisphosphate_aldolase,_class_II_Clo1313_1875, GenBank_D__isomer_specific_2__hydroxyacid_dehydrogenase_NAD__binding_protein_Clo1313_1953, GenBank_Nucleotidyl_transferase_Clo1313_2633, GenBank_Nucleotidyl_transferase_Clo1313_1134, GenBank_N__acetylglucosamine__6__phosphate_deacetylase_Clo1313_2853, GenBank_class_II_aldolase/adducin_family_protein_Clo1313_1907, GenBank_Phenylacetate____CoA_ligase_Clo1313_1614, GenBank_Phenylacetate____CoA_ligase_Clo1313_0380, GenBank_formate_acetyltransferase_Clo1313_1717, GenBank_pyruvate_flavodoxin/ferredoxin_oxidoreductase_domain_protein_Clo1313_1354, GenBank_diguanylate_cyclase/phosphodiesterase_with_PAS/PAC_sensors_Clo1313_1813, GenBank_AMP__dependent_synthetase_and_ligase_Clo1313_1686, GenBank_sodium_ion__translocating_decarboxylase,_beta_subunit_Clo1313_1712